Lactobacillus rhamnosus strain R709 (Tjmoutinho/Lactobacillus): Pantothenate and CoA biosynthesis
Organism: Lacticaseibacillus rhamnosus
10 reactions and 6 genes.
The model file names no subsystems; reactions are grouped by the subsystem or pathway that their identifiers have in BiGG, VMH, KEGG or MetaCyc, so a group may be only a fragment of its pathway.

- CoA + apo-ACP <-> Adenosine 3-5-bisphosphate + ACP in the cytosol. CoA:apo-[acyl-carrier-protein] pantetheinephosphotransferase (EC 2.7.8.-, 2.7.8.7), encoded by 47715_._276_._peg_._2577.
- ATP + PAN <-> ADP + H+ + 4-phosphopantothenate in the cytosol. ATP:pantothenate 4'-phosphotransferase (EC 2.7.1.33), encoded by 47715_._276_._peg_._44 or 47715_._276_._peg_._44.
- CTP + L-Cysteine + 4-phosphopantothenate -> PPi + CMP + 2 H+ + (R)-4'-Phosphopantothenoyl-L-cysteine in the cytosol. (R)-4'-Phosphopantothenate:L-cysteine ligase (EC 6.3.2.5), encoded by 47715_._276_._peg_._580.
- ATP + N-Pantothenoylcysteine <-> ADP + H+ + (R)-4'-Phosphopantothenoyl-L-cysteine in the cytosol. ATP:pantothenate 4'-phosphotransferase (EC 2.7.1.33), encoded by 47715_._276_._peg_._44.
- H+ + (R)-4'-Phosphopantothenoyl-L-cysteine -> CO2 + Phosphopantetheine in the cytosol. N-[(R)-4'-Phosphopantothenoyl]-L-cysteine carboxy-lyase (EC 4.1.1.36), encoded by 47715_._276_._peg_._580 and 47715_._276_._peg_._580.
- ATP + Phosphopantetheine <-> PPi + Dephospho-CoA in the cytosol. ATP:pantetheine-4'-phosphate adenylyltransferase (EC 2.7.7.3), encoded by 47715_._276_._peg_._1545.
- ATP + Dephospho-CoA -> ADP + CoA + H+ in the cytosol. ATP:dephospho-CoA 3'-phosphotransferase (EC 2.7.1.24), encoded by 47715_._276_._peg_._496.
- ATP + Pantetheine <-> ADP + H+ + Phosphopantetheine in the cytosol. ATP:pantothenate 4'-phosphotransferase (EC 2.7.1.33, 2.7.1.34), encoded by 47715_._276_._peg_._44.
- ATP + L-Cysteine + 4-phosphopantothenate -> PPi + AMP + 2 H+ + (R)-4'-Phosphopantothenoyl-L-cysteine in the cytosol. (R)-4'-Phosphopantothenate:L-cysteine ligase (EC 6.3.2.5, 6.3.2.51), encoded by 47715_._276_._peg_._580.
- H2O + 3-Methyl-2-oxobutanoate + 5-10-Methylenetetrahydrofolate <-> Tetrahydrofolate + 2-Dehydropantoate in the cytosol. 5,10-Methylenetetrahydrofolate:3-methyl-2-oxobutanoate hydroxymethyltransferase (EC 2.1.2.11), encoded by 47715_._276_._peg_._443.